Cardiolipin Biosynthesis CL(18:1(9Z)/22:6(4Z,7Z,10Z,13Z,16Z,19Z)/22:6(4Z,7Z,10Z,13Z,16Z,19Z)/20:2(11Z,14Z)) (PW299581)

Organism: Mus musculus
Category: Metabolic
Propagated by homology from PW218100

Summary:
Cardiolipin (CL) is an important component of the inner mitochondrial membrane where it constitutes about 20% of the total lipid composition. It is essential for the optimal function of numerous enzymes that are involved in mitochondrial energy metabolism (Wikipedia). Cardiolipin biosynthesis occurs mainly in the mitochondria, but there also exists an alternative synthesis route for CDP-diacylglycerol that takes place in the endoplasmic reticulum. This second route may supplement this pathway. All membrane-localized enzymes are coloured dark green in the image. First, dihydroxyacetone phosphate (or glycerone phosphate) from glycolysis is used by the cytosolic enzyme glycerol-3-phosphate dehydrogenase [NAD(+)] to synthesize sn-glycerol 3-phosphate. Second, the mitochondrial outer membrane enzyme glycerol-3-phosphate acyltransferase esterifies an acyl-group to the sn-1 position of sn-glycerol 3-phosphate to form 1-acyl-sn-glycerol 3-phosphate (lysophosphatidic acid or LPA). Third, the enzyme 1-acyl-sn-glycerol-3-phosphate acyltransferase converts LPA into phosphatidic acid (PA or 1,2-diacyl-sn-glycerol 3-phosphate) by esterifying an acyl-group to the sn-2 position of the glycerol backbone. PA is then transferred to the inner mitochondrial membrane to continue cardiolipin synthesis. Fourth, magnesium-dependent phosphatidate cytidylyltransferase catalyzes the conversion of PA into CDP-diacylglycerol. Fifth, CDP-diacylglycerol--glycerol-3-phosphate 3-phosphatidyltransferase synthesizes phosphatidylglycerophosphate (PGP). Sixth, phosphatidylglycerophosphatase and protein-tyrosine phosphatase dephosphorylates PGP to form phosphatidylglycerol (PG). Last, cardiolipin synthase catalyzes the synthesis of cardiolipin by transferring a phosphatidyl group from a second CDP-diacylglycerol to PG. It requires a divalent metal cation cofactor.

Proteins:
Glycerol-3-phosphate dehydrogenase [NAD(+)], cytoplasmic (Gpd1, P13707); Glycerol-3-phosphate dehydrogenase [NAD(+)], cytoplasmic (Gpd1, Q5DTS5); 1-Acyl-sn-glycerol-3-phosphate acyltransferase epsilon (Agpat5, Q9D1E8); 1-acyl-sn-glycerol-3-phosphate acyltransferase epsilon (Agpat5, Q8CGN6); Phosphatidate cytidylyltransferase 2 (Cds2, Q99L43); Phosphatidate cytidylyltransferase 2 (Cds2, Q6NSU1); CDP-diacylglycerol--glycerol-3-phosphate 3-phosphatidyltransferase, mitochondrial (Pgs1, Q8BHF7); CDP-diacylglycerol--glycerol-3-phosphate 3-phosphatidyltransferase, mitochondrial (Pgs1, Q8R4R7); Phosphatidylglycerophosphatase and protein-tyrosine phosphatase 1 (Ptpmt1, Q66GT5); Phosphatidylglycerophosphatase and protein-tyrosine phosphatase 1 (Ptpmt1, Q9D622); Glycerol-3-phosphate acyltransferase; Cardiolipin synthase

Genes in the diagram:
Gpam, Crls1

Metabolites:
CDP-DG(18:1(9Z)/22:6(4Z,7Z,10Z,13Z,16Z,19Z)); CDP-DG(22:6(4Z,7Z,10Z,13Z,16Z,19Z)/20:2(11Z,14Z)); Coenzyme A; Cytidine monophosphate; Cytidine triphosphate; Dihydroxyacetone phosphate; Docosahexaenoyl-CoA; Glycerol 3-phosphate; Hydrogen Ion; LysoPA(18:1(9Z)/0:0); NAD; NADH; Oleoyl-CoA; PA(18:1(9Z)/22:6(4Z,7Z,10Z,13Z,16Z,19Z)); PG(16:0/16:0); PGP(18:1(9Z)/22:6(4Z,7Z,10Z,13Z,16Z,19Z)); Phosphate; Pyrophosphate; Water

Reactions among these elements:
1. Dihydroxyacetone phosphate + NADH => Glycerol 3-phosphate + NAD; catalysed by Glycerol-3-phosphate dehydrogenase [NAD(+)], cytoplasmic (Gpd1)
2. Oleoyl-CoA + Glycerol 3-phosphate => Coenzyme A + LysoPA(18:1(9Z)/0:0); catalysed by Glycerol-3-phosphate acyltransferase (Gpam), glycerol-3-phosphate acyltransferase
3. LysoPA(18:1(9Z)/0:0) + Docosahexaenoyl-CoA => PA(18:1(9Z)/22:6(4Z,7Z,10Z,13Z,16Z,19Z)) + Coenzyme A; catalysed by 1-Acyl-sn-glycerol-3-phosphate acyltransferase epsilon (Agpat5)
4. Cytidine triphosphate + PA(18:1(9Z)/22:6(4Z,7Z,10Z,13Z,16Z,19Z)) => Pyrophosphate + CDP-DG(18:1(9Z)/22:6(4Z,7Z,10Z,13Z,16Z,19Z)); catalysed by Phosphatidate cytidylyltransferase 2 (Cds2)
5. CDP-DG(18:1(9Z)/22:6(4Z,7Z,10Z,13Z,16Z,19Z)) + Glycerol 3-phosphate => PGP(18:1(9Z)/22:6(4Z,7Z,10Z,13Z,16Z,19Z)) + Cytidine monophosphate; catalysed by CDP-diacylglycerol--glycerol-3-phosphate 3-phosphatidyltransferase, mitochondrial (Pgs1)